Pyrimidine catabolism in Escherichia coli 96 0497
Subsystem of AGORA2 Escherichia coli 96 0497, a genome-scale metabolic model of Escherichia coli 96 0497, version 2.01. It holds 16 reactions and 18 genes.

- 2-Deoxy-5-hydroxymethylcytidine-5-diphosphate + ATP ⇌ 2-Deoxy-5-hydroxymethylcytidine-5-triphosphate + ADP in the cytosol. ATP:2-deoxy-5-hydroxymethylcytidine-5-diphosphate phosphotransferase, encoded by WP_000963837.1.
- cytosine + H2O + H+ → Ammonium + uracil in the cytosol. Cytosine Deaminase (EC 3.5.4.1), encoded by WP_001299008.1 or EC960497_RS22005.
- phosphate + Uridine ⇌ alpha-D-Ribose 1-phosphate + uracil in the cytosol. Pyrimidine-Nucleoside Phosphorylase (Uracil) (EC 2.4.2.2, 2.4.2.3), encoded by EC960497_RS03645 or WP_000045180.1.
- dCTP + 2 H2O → dUMP + Ammonium + Diphosphate in the cytosol. dCTP aminohydrolase (dUMP-forming), encoded by WP_000553555.1 or EC960497_RS12135.
- dUMP + H2O → Deoxyuridine + phosphate in the cytosol. 5-Nucleotidase (dUMP) (EC 3.1.3.5, 3.1.3.89), encoded by EC960497_RS21320 or EC960497_RS09385.
- 5,6-dihydrouracil + H2O → N-carbamoyl-beta-alaninate + H+ in the cytosol. Dihydropyrimidinase (5, 6-Dihydrouracil) (EC 3.5.2.2), encoded by EC960497_RS01830.
- 5,6-dihydrothymine + H2O → 3-Ureidoisobutyrate + H+ in the cytosol. Dihydropyrimidinase (Dihydrothymine) (EC 3.5.2.2), encoded by EC960497_RS01830.
- dUTP + H2O → dUMP + H+ + Diphosphate in the cytosol. DUTP Diphosphatase (EC 3.6.1.-, 3.6.1.23, 3.6.1.9), encoded by (WP_000976070.1 or EC960497_RS04605) or (WP_001307079.1 or WP_001305111.1 or EC960497_RS07420).
- 5-Methylcytosine + H2O + H+ → Ammonium + Thymine in the cytosol. 5-Methylcytosine aminohydrolase (EC 3.5.4.1), encoded by EC960497_RS22005 or WP_001299008.1.
- phosphate + Thymidine ⇌ 2-Deoxy-D-ribose 1-phosphate + Thymine in the cytosol. Thymidine Phosphorylase (EC 2.4.2.2, 2.4.2.4), encoded by EC960497_RS00790 or WP_000477811.1.
- H2O + UMP → phosphate + Uridine in the cytosol. 5-Nucleotidase (UMP) (EC 3.1.3.5), encoded by EC960497_RS21320.
- dCMP + H2O → Deoxycytidine + phosphate in the cytosol. 5-Nucleotidase (dCMP) (EC 3.1.3.5, 3.1.3.89), encoded by EC960497_RS21320.
- Deoxycytidine + H2O + H+ → Deoxyuridine + Ammonium in the cytosol. Deoxycytidine Deaminase (EC 3.5.4.5), encoded by (EC960497_RS12135 or WP_000553555.1) or EC960497_RS21100.
- CMP + H2O → Cytidine + phosphate in the cytosol. 5-Nucleotidase (CMP) (EC 3.1.3.5, 3.1.3.91), encoded by EC960497_RS21320.
- Cytidine + H2O + H+ → Ammonium + Uridine in the cytosol. Cytidine Deaminase (EC 3.5.4.5), encoded by (EC960497_RS12135 or WP_000553555.1) or EC960497_RS21100.
- dTMP + H2O → phosphate + Thymidine in the cytosol. 5-Nucleotidase (dTMP) (EC 3.1.3.35, 3.1.3.5, 3.1.3.89), encoded by EC960497_RS21320.

Genes: WP_000963837.1, WP_001299008.1, EC960497_RS22005, EC960497_RS12135, WP_000553555.1, EC960497_RS21100, EC960497_RS01830, WP_000976070.1, EC960497_RS04605, WP_001307079.1, WP_001305111.1, EC960497_RS07420, EC960497_RS21320, EC960497_RS09385, EC960497_RS03645, WP_000045180.1, EC960497_RS00790, WP_000477811.1